AGORA2 Escherichia coli P0305260 15: Phenylalanine metabolism
Organism: Escherichia coli P0305260 15
26 reactions and 27 genes.

1. 3-hydroxycinnamate hydroxylase, EC 1.14.13.-
   3-hydroxycinnamic acid + H+ + NADH + O2 => 2,3-dihydroxicinnamic acid + H2O + NAD+  (cytosol)
   Genes: ECP030526015_RS02210

2. 3-(3-hydroxy-phenyl)propionate hydroxylase, EC 1.14.13.-
   3-(3-hydroxy-phenyl)propionate + H+ + NADH + O2 => 3-(2,3-Dihydroxyphenyl)propanoate + H2O + NAD+  (cytosol)
   Genes: ECP030526015_RS02210

3. Cinnamate dioxygenase, EC 1.14.12.19, 1.14.12.-
   trans-Cinnamate + H+ + NADH + O2 => cis-3-(3-carboxyethenyl)-3,5-cyclohexadiene-1,2-diol + NAD+  (cytosol)
   Genes: ECP030526015_RS13800 or ECP030526015_RS13805

4. 2,3-dihydroxycinnamate dehydrogenase, EC 1.3.1.87
   cis-3-(3-carboxyethenyl)-3,5-cyclohexadiene-1,2-diol + NAD+ => 2,3-dihydroxicinnamic acid + H+ + NADH  (cytosol)
   Genes: ECP030526015_RS13815

5. 3-deoxy-D-arabino-heptulosonate 7-phosphate synthetase, EC 4.1.2.15
   D-Erythrose 4-phosphate + H2O + Phosphoenolpyruvate => 2-Dehydro-3-deoxy-D-arabino-heptonate 7-phosphate + phosphate  (cytosol)
   Genes: (ECP030526015_RS04230 or ECP030526015_RS09255 or ECP030526015_RS14145) and unknown genes

6. 3-dehydroquinate synthase, EC 4.2.3.4
   2-Dehydro-3-deoxy-D-arabino-heptonate 7-phosphate => 3-Dehydroquinate + phosphate  (cytosol)
   Genes: ECP030526015_RS18395

7. 3-dehydroquinate dehydratase, irreversible, EC 4.2.1.10
   3-Dehydroquinate => 3-Dehydroshikimate + H2O  (cytosol)
   Genes: ECP030526015_RS09190

8. shikimate dehydrogenase, EC 1.1.1.25
   3-Dehydroshikimate + H+ + NADPH <=> NADP+ + Shikimate  (cytosol)
   Genes: ECP030526015_RS17710 or ECP030526015_RS09185

9. shikimate kinase, EC 2.7.1.71
   ATP + Shikimate => ADP + H+ + Shikimate 5-phosphate  (cytosol)
   Genes: 1116088.3.3605_1.peg

10. 3-phosphoshikimate 1-carboxyvinyltransferase, EC 2.5.1.19
   Phosphoenolpyruvate + Shikimate 5-phosphate <=> 5-O-(1-Carboxyvinyl)-3-phosphoshikimate + phosphate  (cytosol)
   Genes: 1116088.3.993_6.peg

11. chorismate synthase, EC 4.2.3.5
   5-O-(1-Carboxyvinyl)-3-phosphoshikimate => chorismate + phosphate  (cytosol)
   Genes: 1116088.3.2475_9.peg

12. chorismate mutase, EC 5.4.99.5
   chorismate => Prephenate  (cytosol)
   Genes: 1116088.3.2739_10_13.peg or 1116088.3.2740_10_23.peg or 1116088.3.550_10.peg

13. L-arogenate:2-oxoglutarate aminotransferase, EC 2.6.1.57
   L-Arogenate + Oxaloacetate <=> L-aspartate + Prephenate  (cytosol)
   Genes: 1116088.3.1013_21.peg or 1116088.3.1525_21.peg or 1116088.3.2155_20.peg or 1116088.3.4290_16.peg

14. prephenate dehydratase, EC 4.2.1.51
   H+ + Prephenate => CO2 + H2O + keto-phenylpyruvate  (cytosol)
   Genes: 1116088.3.2739_10_13.peg

15. Phenylalanine Transaminase, EC 2.6.1.1, 2.6.1.42, 2.6.1.5, 2.6.1.57, 2.6.1.58, 2.6.1.9
   2-Oxoglutarate + L-phenylalanine <=> L-glutamate + keto-phenylpyruvate  (cytosol)
   Genes: 1116088.3.1013_21.peg or 1116088.3.1525_21.peg or 1116088.3.2155_20.peg or 1116088.3.4290_16.peg

16. Phenylpyruvate:Oxygen Oxidoreductase (Hydroxylating, Decarboxylating), EC 1.13.11.27
   O2 + keto-phenylpyruvate => 2-Hydroxyphenylacetate + CO2  (cytosol)
   Genes: ECP030526015_RS22815

17. 2-hydroxy-6-ketonona-2,4-dienedioic acid hydrolase, EC 3.7.1.-
   H2O + 2-Hydroxy-6-oxonona-2,4-diene-1,9-dioate => H+ + 2-Oxopent-4-enoate + Succinate  (cytosol)
   Genes: ECP030526015_RS02220

18. 2-oxopent-4-enoate hydratase, EC 4.2.1.80
   H2O + 2-Oxopent-4-enoate => 4-Hydroxy-2-oxopentanoate  (cytosol)
   Genes: ECP030526015_RS02225

19. 4-hydroxy-2-oxopentanoate aldolase, EC 4.1.3.39
   4-Hydroxy-2-oxopentanoate => Acetaldehyde + Pyruvate  (cytosol)
   Genes: ECP030526015_RS02235

20. 2-hydroxy-6-ketononotrienedioate hydrolase, EC 3.7.1.14
   H2O + 2-hydroxy-6-ketononatrienedioate => Fumarate + H+ + 2-Oxopent-4-enoate  (cytosol)
   Genes: ECP030526015_RS02220

21. Melilotate 3-monooxygenase, EC 1.14.13.4
   H+ + Melilotate + NADH + O2 => 3-(2,3-Dihydroxyphenyl)propanoate + H2O + NAD+  (cytosol)
   Genes: ECP030526015_RS02210

22. Phenylacetate Coenzyme A Ligase, EC 6.2.1.30
   ATP + CoA + phenylacetate => AMP + phenylacetyl-CoA(4-) + Diphosphate  (cytosol)

23. predicted multicomponent oxygenase/reductase subunit for phenylacetic acid degradation, EC 1.14.13.149
   H2O + O2 + phenylacetyl-CoA(4-) => cis-dihydrodiol derivative of phenylacetyl-CoA  (cytosol)

24. Beta-ketoadipyl-CoA thiolase, EC 2.3.1.16
   CoA + cis-dihydrodiol derivative of phenylacetyl-CoA + H2O => Acetyl-CoA + 3-hydroxyadipyl-CoA  (cytosol)

25. Phenylpropanoate Dioxygenase, EC 1.14.12.19
   H+ + NADH + O2 + Phenylpropanoate => cis-3-(3-carboxyethyl)-3,5-cyclohexadiene-1,2-diol + NAD+  (cytosol)
   Genes: ECP030526015_RS13800 or ECP030526015_RS13805 or (ECP030526015_RS13820 and ECP030526015_RS13810)

26. 2,3-dihydroxyphenylpropionate dehydrogenase, EC 1.3.1.87
   cis-3-(3-carboxyethyl)-3,5-cyclohexadiene-1,2-diol + NAD+ => 3-(2,3-Dihydroxyphenyl)propanoate + H+ + NADH  (cytosol)
   Genes: ECP030526015_RS13815